One subsystem of Automatically generated from KEGG database (eljungqvist/eciGEL), a genome-scale metabolic model of an organism or community that the file does not name: 8 reactions and 3 genes.

- NAD+ + (3S)-3-Hydroxyadipyl-CoA -> NADH + H+ + 3-Oxoadipyl-CoA in the cytosol. (S)-3-hydroxyacyl-CoA:NAD+ oxidoreductase (EC 1.1.1.35, 1.1.1.157), encoded by IB49_09530. Included by getKEGGModelForOrganism (using HMMs)
- NADH + H+ + 3-Oxoadipyl-CoA -> NAD+ + (3S)-3-Hydroxyadipyl-CoA in the cytosol. (S)-3-hydroxyacyl-CoA:NAD+ oxidoreductase (reversible) (EC 1.1.1.35, 1.1.1.157), encoded by IB49_09530. Included by getKEGGModelForOrganism (using HMMs)
- NAD+ + (3S)-3-Hydroxyadipyl-CoA -> NADH + H+ + 3-Oxoadipyl-CoA in the cytosol. (S)-3-hydroxyacyl-CoA:NAD+ oxidoreductase (EC 1.1.1.35, 1.1.1.157), encoded by IB49_12160. Included by getKEGGModelForOrganism (using HMMs)
- NADH + H+ + 3-Oxoadipyl-CoA -> NAD+ + (3S)-3-Hydroxyadipyl-CoA in the cytosol. (S)-3-hydroxyacyl-CoA:NAD+ oxidoreductase (reversible) (EC 1.1.1.35, 1.1.1.157), encoded by IB49_12160. Included by getKEGGModelForOrganism (using HMMs)
- (3S)-3-Hydroxyadipyl-CoA -> H2O + 5-Carboxy-2-pentenoyl-CoA in the cytosol. (3S)-3-hydroxyacyl-CoA hydro-lyase (reversible) (EC 4.2.1.17), encoded by IB49_09530. Included by getKEGGModelForOrganism (using HMMs)
- H2O + 5-Carboxy-2-pentenoyl-CoA -> (3S)-3-Hydroxyadipyl-CoA in the cytosol. (3S)-3-hydroxyacyl-CoA hydro-lyase (EC 4.2.1.17), encoded by IB49_09530. Included by getKEGGModelForOrganism (using HMMs)
- (3S)-3-Hydroxyadipyl-CoA -> H2O + 5-Carboxy-2-pentenoyl-CoA in the cytosol. (3S)-3-hydroxyacyl-CoA hydro-lyase (reversible) (EC 4.2.1.17), encoded by IB49_05315. Included by getKEGGModelForOrganism (using HMMs)
- H2O + 5-Carboxy-2-pentenoyl-CoA -> (3S)-3-Hydroxyadipyl-CoA in the cytosol. (3S)-3-hydroxyacyl-CoA hydro-lyase (EC 4.2.1.17), encoded by IB49_05315. Included by getKEGGModelForOrganism (using HMMs)

Subsystem: Phenylalanine metabolism, Caprolactam degradation